AGORA2 Yersinia enterocolitica FORC 002: Ubiquinone and other terpenoid-quinone biosynthesis
Organism: Yersinia enterocolitica FORC 002
22 reactions and 14 genes.

- 2-Octaprenyl-3-methyl-6-methoxy-1,4-benzoquinone + Nicotinamide adenine dinucleotide phosphate - reduced + O2 => Water + Nicotinamide adenine dinucleotide phosphate + 2-Octaprenyl-3-methyl-5-hydroxy-6-methoxy-1,4-benzoquinone in the cytosol. oxidoreductase (EC 1.14.13.-), encoded by Yersinia_enterocolitica_FORC_002__.RAST.CDS.1214.
- S-Adenosyl-L-methionine + 2-Octaprenyl-3-methyl-5-hydroxy-6-methoxy-1,4-benzoquinone <=> S-Adenosyl-L-homocysteine + Ubiquinone-8 in the cytosol. 3-demethylubiquinone-9 3-o-methyltransferase (EC 2.1.1.64), encoded by Yersinia_enterocolitica_FORC_002__.RAST.CDS.2877.
- chorismate => 4-hydroxybenzoate + Pyruvate in the cytosol. Chorismate pyruvate lyase (EC 4.1.3.40), encoded by Yersinia_enterocolitica_FORC_002__.RAST.CDS.4061.
- 4-hydroxybenzoate + all-trans-Octaprenyl diphosphate => 3-Octaprenyl-4-hydroxybenzoate + Diphosphate in the cytosol. Hydroxybenzoate octaprenyltransferase (EC 2.5.1.39), encoded by Yersinia_enterocolitica_FORC_002__.RAST.CDS.4060.
- 3-Octaprenyl-4-hydroxybenzoate + proton => 2-Octaprenylphenol + Carbon dioxide in the cytosol. Octaprenyl-hydroxybenzoate decarboxylase (EC 4.1.1.-), encoded by Yersinia_enterocolitica_FORC_002__.RAST.CDS.282 or Yersinia_enterocolitica_FORC_002__.RAST.CDS.2952.
- 2-Octaprenylphenol + proton + Nicotinamide adenine dinucleotide phosphate - reduced + O2 => 2-Octaprenyl-6-hydroxyphenol + Water + Nicotinamide adenine dinucleotide phosphate in the cytosol. R04987 (EC 1.14.13.-), encoded by Yersinia_enterocolitica_FORC_002__.RAST.CDS.275.
- 2-Octaprenyl-6-hydroxyphenol + S-Adenosyl-L-methionine => 2-Octaprenyl-6-methoxyphenol + S-Adenosyl-L-homocysteine + proton in the cytosol. 2-octaprenyl-6-hydroxyphenol methylase (EC 2.1.1.222, 2.1.1.64), encoded by Yersinia_enterocolitica_FORC_002__.RAST.CDS.2877.
- 2-Octaprenyl-6-methoxyphenol + O2 => 2-Octaprenyl-6-methoxy-1,4-benzoquinone + Water in the cytosol. 2-octaprenyl-6-methoxyphenol hydroxylase (EC 1.14.13.-), encoded by Yersinia_enterocolitica_FORC_002__.RAST.CDS.3622.
- 2-Octaprenyl-6-methoxyphenol + 2 ATP + 3 Water + Nicotinamide adenine dinucleotide => 2-Octaprenyl-6-methoxy-1,4-benzoquinol + 2 ADP + 3 proton + Nicotinamide adenine dinucleotide - reduced + 2 hydrogenphosphate in the cytosol. 2-octaprenyl-6-methoxyphenol hydroxylase (anaerobic) (EC 1.14.13.-), no gene assigned.
- 2-Octaprenyl-6-methoxy-1,4-benzoquinol + S-Adenosyl-L-methionine => 2-Octaprenyl-3-methyl-6-methoxy- 1,4-benzoquinol + S-Adenosyl-L-homocysteine + proton in the cytosol. 2-Octaprenyl-6-methoxy-benzoquinol methylase (EC 2.1.1.201), no gene assigned.
- 2-Octaprenyl-3-methyl-6-methoxy- 1,4-benzoquinol + 2 ATP + 3 Water + Nicotinamide adenine dinucleotide => 2-Octaprenyl-3-methyl-5-hydroxy-6-methoxy-1,4-benzoquinol + 2 ADP + 3 proton + Nicotinamide adenine dinucleotide - reduced + 2 hydrogenphosphate in the cytosol. 2-Octaprenyl-3-methyl-6-methoxy-1,4-benzoquinol hydroxylase (anaerobic) (EC 1.14.13.-), no gene assigned.
- 2-Octaprenyl-3-methyl-5-hydroxy-6-methoxy-1,4-benzoquinol + S-Adenosyl-L-methionine => S-Adenosyl-L-homocysteine + proton + Ubiquinol-8 in the cytosol. 3-Dimethylubiquinonol 3-methyltransferase (EC 2.1.1.64), no gene assigned.
- 2-Octaprenylphenol + 2 ATP + 3 Water + Nicotinamide adenine dinucleotide => 2-Octaprenyl-6-hydroxyphenol + 2 ADP + 3 proton + Nicotinamide adenine dinucleotide - reduced + 2 hydrogenphosphate in the cytosol. 2-Octaprenylphenol hydroxylase (anaerobic), no gene assigned.
- chorismate <=> Isochorismate in the cytosol. isochorismate synthase (EC 5.4.99.6), encoded by Yersinia_enterocolitica_FORC_002__.RAST.CDS.2896 or Yersinia_enterocolitica_FORC_002__.RAST.CDS.2896.
- 2-Oxoglutarate + proton + Isochorismate => 2-Succinyl-5-enolpyruvyl-6-hydroxy-3-cyclohexene-1-carboxylate + Carbon dioxide in the cytosol. 2-succinyl-5-enolpyruvyl-6-hydroxy-3-cyclohexene-1-carboxylic-acid synthase (EC 2.2.1.9), encoded by Yersinia_enterocolitica_FORC_002__.RAST.CDS.2894.
- 2-Succinyl-5-enolpyruvyl-6-hydroxy-3-cyclohexene-1-carboxylate => 2-Succinyl-6-hydroxy-2,4-cyclohexadiene-1-carboxylate + Pyruvate in the cytosol. 2-succinyl-6-hydroxy-2,4-cyclohexadiene-1-carboxylate synthase (EC 4.2.99.20), encoded by Yersinia_enterocolitica_FORC_002__.RAST.CDS.2893.
- 2-Succinyl-6-hydroxy-2,4-cyclohexadiene-1-carboxylate => Water + o-Succinylbenzoate in the cytosol. O-succinylbenzoate-CoA synthase (EC 4.2.1.-), encoded by Yersinia_enterocolitica_FORC_002__.RAST.CDS.2891.
- ATP + Coenzyme A + o-Succinylbenzoate => AMP + Diphosphate + O-Succinylbenzoyl-CoA in the cytosol. o-succinylbenzoate-CoA ligase (EC 6.2.1.26), encoded by Yersinia_enterocolitica_FORC_002__.RAST.CDS.2890.
- proton + O-Succinylbenzoyl-CoA => 1,4-Dihydroxy-2-naphthoyl-CoA + Water in the cytosol. 1,4-dihydroxy-2-naphthoyl-CoA synthase, encoded by Yersinia_enterocolitica_FORC_002__.RAST.CDS.2892.
- O-Succinylbenzoyl-CoA => Coenzyme A + 1,4-Dihydroxy-2-naphthoate in the cytosol. naphthoate synthase (EC 4.1.3.36), encoded by Yersinia_enterocolitica_FORC_002__.RAST.CDS.2892.
- 1,4-Dihydroxy-2-naphthoate + proton + all-trans-Octaprenyl diphosphate => 2-Demethylmenaquinol 8 + Carbon dioxide + Diphosphate in the cytosol. 1,4-dihydroxy-2-naphthoate octaprenyltransferase (EC 2.5.1.74), no gene assigned.
- 2-Demethylmenaquinol 8 + S-Adenosyl-L-methionine => S-Adenosyl-L-homocysteine + proton + Menaquinol 8 in the cytosol. S-adenosylmethione:2-demthylmenaquinole methyltransferase (menaquinone 8) (EC 2.1.1.163), no gene assigned.